chorismate biosynthesis from 3-dehydroquinate in an organism or community that the file does not name
Subsystem of filtered-Reactions.tbl (DriesClose/Validation-PaRMMoSaHN), a genome-scale metabolic model of an organism or community that the file does not name. It holds 3 reactions and 4 genes.

reaction | equation | compartment | EC | gene rule | PMID
rxn02213_c0: 3-Dehydroquinate hydro-lyase | 5-Dehydroquinate => H2O + 3-Dehydroshikimate | cytosol | 4.2.1.10 | BPNJPA_00985 or BPNJPA_11750 | -
rxn02476_c0: Phosphoenolpyruvate:3-phosphoshikimate 5-O-(1-carboxyvinyl)-transferase | Phosphoenolpyruvate + 3-phosphoshikimate <=> Phosphate + 5-O--1-Carboxyvinyl-3-phosphoshikimate | cytosol | 2.5.1.19 | BPNJPA_05320 | -
rxn01255_c0: 5-O-(1-Carboxyvinyl)-3-phosphoshikimate phosphate-lyase (chorismate-forming) | 5-O--1-Carboxyvinyl-3-phosphoshikimate => Phosphate + Chorismate | cytosol | 4.2.3.5, 4.6.1.4 | BPNJPA_09155 | -